Cardiolipin Biosynthesis CL(i-13:0/i-24:0/a-17:0/18:2(9Z,11Z)) (SMP0060556, PW061506)

Organism: Homo sapiens
Category: Metabolite Pathway / Disease

Description:
Cardiolipin (CL) is an important component of the inner mitochondrial membrane where it constitutes about 20% of the total lipid composition. It is essential for the optimal function of numerous enzymes that are involved in mitochondrial energy metabolism. (Wikipedia) Cardiolipin biosynthesis occurs mainly in the mitochondria, but there also exists an alternative synthesis route for CDP-diacylglycerol that takes place in the endoplasmic reticulum. This second route may supplement this pathway. All membrane-localized enzymes are coloured dark green in the image. First, dihydroxyacetone phosphate (or glycerone phosphate) from glycolysis is used by the cytosolic enzyme glycerol-3-phosphate dehydrogenase [NAD(+)] to synthesize sn-glycerol 3-phosphate. Second, the mitochondrial outer membrane enzyme glycerol-3-phosphate acyltransferase esterifies an acyl-group to the sn-1 position of sn-glycerol 3-phosphate to form 1-acyl-sn-glycerol 3-phosphate (lysophosphatidic acid or LPA). Third, the enzyme 1-acyl-sn-glycerol-3-phosphate acyltransferase converts LPA into phosphatidic acid (PA or 1,2-diacyl-sn-glycerol 3-phosphate) by esterifying an acyl-group to the sn-2 position of the glycerol backbone. PA is then transferred to the inner mitochondrial membrane to continue cardiolipin synthesis. Fourth, magnesium-dependent phosphatidate cytidylyltransferase catalyzes the conversion of PA into CDP-diacylglycerol. Fifth, CDP-diacylglycerol--glycerol-3-phosphate 3-phosphatidyltransferase synthesizes phosphatidylglycerophosphate (PGP). Sixth, phosphatidylglycerophosphatase and protein-tyrosine phosphatase dephosphorylates PGP to form phosphatidylglycerol (PG). Last, cardiolipin synthase catalyzes the synthesis of cardiolipin by transferring a phosphatidyl group from a second CDP-diacylglycerol to PG. It requires a divalent metal cation cofactor. Newly synthesized cardiolipins undergo remodeling, a process carried out by the enzyme tafazzin. A mutated tafazzin gene disrupts this post-synthetic remodeling and causes Barth syndrome (BTHS), an X-linked human disease (PMID: 16973164). BTHS patients seem to lack acyl specificity and consequently, many potential cardiolipin species can exist (PMID: 16226238).

Steps:
1. NADH + Dihydroxyacetone phosphate + Hydrogen Ion => NAD + Glycerol 3-phosphate; catalyst: Glycerol-3-phosphate dehydrogenase [NAD(+)], cytoplasmic (GPD1)
2. Isotridecanoyl-CoA + Glycerol 3-phosphate => Coenzyme A + LPA(i-13:0/0:0); catalyst: Glycerol-3-phosphate acyltransferase 1, mitochondrial (GPAM)
3. Isotetracosanoyl-CoA + LPA(i-13:0/0:0) => Coenzyme A + PA(i-13:0/i-24:0); catalyst: 1-acyl-sn-glycerol-3-phosphate acyltransferase epsilon (AGPAT5)
4. Cytidine triphosphate + PA(i-13:0/i-24:0) => CDP-DG(i-13:0/i-24:0) + Pyrophosphate; catalyst: Phosphatidate cytidylyltransferase 2 (CDS2); EC 2.7.7.41
5. CDP-DG(i-13:0/i-24:0) + Glycerol 3-phosphate => Cytidine monophosphate + PGP(i-13:0/i-24:0); catalyst: CDP-diacylglycerol--glycerol-3-phosphate 3-phosphatidyltransferase, mitochondrial (PGS1); EC 2.7.8.5
6. Water + PGP(i-13:0/i-24:0) => PG(i-13:0/i-24:0) + Phosphate; catalyst: Phosphatidylglycerophosphatase and protein-tyrosine phosphatase 1 (PTPMT1)
7. CDP-DG(a-17:0/18:2(9Z,11Z)) + PG(i-13:0/i-24:0) => Cytidine monophosphate + CL(i-13:0/i-24:0/a-17:0/18:2(9Z,11Z)); catalyst: Cardiolipin synthase (CRLS1)

Linked pathways:
Glycolysis via Dihydroxyacetone phosphate

Proteins:
Phosphatidate cytidylyltransferase 2 (CDS2, O95674); Cardiolipin synthase (CRLS1, Q9UJA2); CDP-diacylglycerol--glycerol-3-phosphate 3-phosphatidyltransferase, mitochondrial (PGS1, Q32NB8); Glycerol-3-phosphate acyltransferase 1, mitochondrial (GPAM, Q9HCL2); Glycerol-3-phosphate dehydrogenase [NAD(+)], cytoplasmic (GPD1, P21695); Phosphatidylglycerophosphatase and protein-tyrosine phosphatase 1 (PTPMT1, Q8WUK0); 1-acyl-sn-glycerol-3-phosphate acyltransferase epsilon (AGPAT5, Q9NUQ2)

Metabolites:
CDP-DG(a-17:0/18:2(9Z,11Z)); CDP-DG(i-13:0/i-24:0); CL(i-13:0/i-24:0/a-17:0/18:2(9Z,11Z)); Coenzyme A; Cytidine monophosphate; Cytidine triphosphate; Dihydroxyacetone phosphate; Glycerol 3-phosphate; Hydrogen Ion; Isotetracosanoyl-CoA; Isotridecanoyl-CoA; LPA(i-13:0/0:0); NAD; NADH; PA(i-13:0/i-24:0); PG(i-13:0/i-24:0); PGP(i-13:0/i-24:0); Phosphate; Pyrophosphate; Water

References:
PMID 16678169, PMID 21173190, PMID 22409430, PMID 18238778, PMID 16460752, PMID 24549054, PMID 7772607, PMID 14702039, PMID 17974005